E. coli iJR904 (bioasp/meneco-pp): Nitrogen metabolism
Organism: an organism or community that the file does not name
10 reactions.
The model file names no subsystems; reactions are grouped by the subsystem or pathway that their identifiers have in BiGG, VMH, KEGG or MetaCyc, so a group may be only a fragment of its pathway.

reaction | equation | compartment | EC | gene rule | PMID
42A12BOOXpp: 4-(2-Aminoethyl)-1,2-benzenediol:oxygen oxidoreductase(deaminating)(flavin-containing) | Dopamine + H2O + O2 -> Hydrogen peroxide + 3,4-Dihydroxyphenylacetaldehyde + Ammonium | periplasm | 1.4.3.21, 1.4.3.4, 1.4.9.2 | - | -
CBMKr: Carbamate kinase | ATP C10H12N5O13P3 + CO2 + Ammonium <-> ADP C10H12N5O10P2 + 2 H+ + Carbamoyl phosphate | cytosol | 2.7.2.2 | - | -
CYNTAH: Cyanate aminohydrolase | Cyanate + 3 H+ + Bicarbonate -> 2 CO2 + Ammonium | cytosol | 4.2.1.104 | - | -
NODOx: Nitric oxide dioxygenase | Nicotinamide adenine dinucleotide - reduced + 2 Nitric oxide + 2 O2 -> H+ + 2 Nitrate + Nicotinamide adenine dinucleotide | cytosol | 1.14.12.17 | - | -
NODOy: Nitric oxide dioxygenase | Nicotinamide adenine dinucleotide phosphate - reduced + 2 Nitric oxide + 2 O2 -> Nicotinamide adenine dinucleotide phosphate + H+ + 2 Nitrate | cytosol | 1.14.12.17 | - | -
NTRIR3pp: Nitrite Reductase (Ubiquinole-8, periplasm) | 2 H+ [periplasm] + Nitrite [periplasm] + 3 Ubiquinol-8 [cytosol] -> Ammonium [periplasm] + 3 Ubiquinone-8 [cytosol] + 2 H2O [periplasm] | several | - | - | -
NTRIR4pp: Nitrite Reductase (Menaquinole-8, periplasm) | 2 H+ [periplasm] + 3 Menaquinol 8 [cytosol] + Nitrite [periplasm] -> 3 Menaquinone 8 [cytosol] + Ammonium [periplasm] + 2 H2O [periplasm] | several | - | - | -
OXAMTC: Oxamate transcarbamoylase | Oxalureate + Phosphate -> Carbamoyl phosphate + Oxamate | cytosol | 2.1.3.5 | - | -
TYROXDApp: Tyramine:oxygen oxidoreductase(deaminating)(flavin-containing) (periplasm) | H2O + O2 + Tyramine -> 4-Hydroxyphenylacetaldehyde + Hydrogen peroxide + Ammonium | periplasm | 1.4.3.21, 1.4.3.22, 1.4.3.4 | - | -
UGLYCH: Ureidoglycolate hydrolase | H2O + 2 H+ + (-)-Ureidoglycolate -> CO2 + 2 Ammonium + Glyoxylate | cytosol | 3.5.1.116, 3.5.3.19 | - | -